Chlorocyclohexane and chlorobenzene degradation in an organism or community that the file does not name
Subsystem of 1496.2550.PATRIC.KEGGprot.bhi (csbl/cdifficile_diet_interactions), a genome-scale metabolic model of an organism or community that the file does not name. It holds 7 reactions and 4 genes.
The model file names no subsystems; reactions are grouped by the subsystem or pathway that their identifiers have in BiGG, VMH, KEGG or MetaCyc, so a group may be only a fragment of its pathway.
The model names genes by KEGG entries, such as pdx:Psed_0821. These are probably homologs, not this organism's own genes.

reaction | equation | compartment | EC | gene rule | PMID
rxn03691_c: rxn03691 | 3-Chloro-cis,cis-muconate + H+ <=> Protoanemonin + Cl- + CO2 | cytosol | 5.5.1.1 | pdx:Psed_0821 | -
rxn03599_c: Chloroacetic acid halidohydrolase | Chloroacetic acid + H2O <=> Glycolate + H+ + Cl- | cytosol | 3.8.1.2, 3.8.1.3 | cdc:CD196_1657 | -
rxn03800_c: Protoanemonin lactonohydrolase | H2O + Protoanemonin <=> cis-Acetylacrylate + H+ | cytosol | 3.1.1.45 | mgy:MGMSRv2__3679 or pla:Plav_2252 | -
rxn38509_c: 4-carboxymethylenebut-2-en-4-olide lactonohydrolase | trans-4-Carboxymethylenebut-2-en-4-olide + H2O <=> Maleylacetate + H+ | cytosol | 3.1.1.45 | mgy:MGMSRv2__3679 or pla:Plav_2252 | -
rxn38059_c: 4-Carboxymethylenebut-2-en-4-olide lactonohydrolase | 4-Carboxymethylenebut-2-en-4-olide + H2O <=> H+ + Maleylacetate | cytosol | 3.1.1.45 | mgy:MGMSRv2__3679 or pla:Plav_2252 | -
rxn04650_c: 4-carboxymethylenebut-2-en-4-olide lactonohydrolase | 2,5-Dichloro-carboxymethylenebut-2-en-4-olide + H2O => 2,5-Dichloro-4-oxohex-2-enedioate + H+ | cytosol | 3.1.1.45 | mgy:MGMSRv2__3679 or pla:Plav_2252 | -
rxn15998_c: 2,3,5-trichlorodienelactone lactonohydrolase | 2,3,5-Trichlorodienelactone + H2O => 2,3,5-Trichloromaleylacetate + H+ | cytosol | 3.1.1.45 | mgy:MGMSRv2__3679 or pla:Plav_2252 | -

Genes: pdx:Psed_0821, cdc:CD196_1657, mgy:MGMSRv2__3679, pla:Plav_2252